Phenylalanine metabolism in Escherichia coli (strain 'clone D i14')
Subsystem of Path2Models BMID000000142665, a genome-scale metabolic model of Escherichia coli (strain 'clone D i14'). It holds 12 reactions and 12 genes.
The model assigns no subsystems; reactions are grouped by the KEGG pathway of their KEGG reaction, so a group may be only a fragment of its pathway. Arrows are two-way because the pipeline did not curate directions.

- 2-oxoglutarate + L-phenylalanine <=> keto-phenylpyruvate + L-glutamate in the intracellular. L-Phenylalanine:2-oxoglutarate aminotransferase (EC 2.6.1.1, 2.6.1.24, 2.6.1.42, 2.6.1.5, 2.6.1.57, 2.6.1.58, 2.6.1.60, 2.6.1.7, 2.6.1.9), encoded by i14_4616 or i14_2348. KEGG R00694.
- H2O + D-phenylalanine zwitterion + an oxidized electron acceptor <=> NH4(+) + keto-phenylpyruvate + AH2 in the intracellular. D-phenylalanine:acceptor oxidoreductase (deaminating) (EC 1.4.99.1), encoded by i14_1469. KEGG R01374.
- H(+) + H2O + 2-phenylacetamide <=> H(+) + NH4(+) + phenylacetate in the intracellular. 2-phenylacetamide amidohydrolase (EC 3.5.1.4), encoded by i14_2267. KEGG R02540.
- H2O + NAD(+) + L-phenylalanine <=> H(+) + NADH(2-) + NH4(+) + keto-phenylpyruvate in the intracellular. L-phenylalanine:NAD+ oxidoreductase (deaminating) (EC 1.4.1.20, 1.4.1.9), encoded by i14_2348 or i14_4616. KEGG R00688.
- H(+) + NADH(2-) + 3-oxoadipyl-CoA(5-) <=> 3-hydroxyadipyl-CoA + NAD(+) in the intracellular. (S)-3-hydroxyacyl-CoA:NAD+ oxidoreductase (EC 1.1.1.157, 1.1.1.35), encoded by i14_2276 or i14_2683 or i14_4387. KEGG R06941.
- H2O + 2,3-didehydroadipoyl-CoA <=> 3-hydroxyadipyl-CoA in the intracellular. (3S)-3-hydroxyacyl-CoA hydro-lyase (EC 4.2.1.17), encoded by i14_2683 or i14_4387. KEGG R06942.
- H(+) + NADH(2-) + acetyl-CoA(4-) <=> CoA + acetaldehyde + NAD(+) in the intracellular. acetaldehyde:NAD+ oxidoreductase (CoA-acetylating) (EC 1.2.1.10), encoded by i14_1537 or i14_2777. KEGG R00228.
- H2O + dioxygen + L-phenylalanine <=> NH4(+) + keto-phenylpyruvate + hydrogen peroxide in the intracellular. L-Phenylalanine:oxygen oxidoreductase (deaminating) (EC 1.4.3.2), encoded by i14_2348 or i14_4616. KEGG R00689.
- pyruvate + L-phenylalanine <=> keto-phenylpyruvate + L-alanine zwitterion in the intracellular. L-phenylalanine:pyruvate aminotransferase (EC 2.6.1.58), encoded by i14_2348 or i14_4616. KEGG R00692.
- benzoate + glycine <=> N-benzoylglycine + H2O in the intracellular. N-Benzoylglycine amidohydrolase (EC 3.5.1.32), encoded by i14_4515. KEGG R01424.
- dioxygen + L-phenylalanine <=> CO(2) + 2-phenylacetamide in the intracellular. L-Phenylalanine:oxygen 2-oxidoreductase (decarboxylating) (EC 1.11.1.21, 1.11.1.7), encoded by i14_4492. KEGG R00698.
- CoA + 3-oxoadipyl-CoA(5-) <=> acetyl-CoA(4-) + succinyl-CoA(5-) in the intracellular. Succinyl-CoA:acetyl-CoA C-acyltransferase (EC 2.3.1.-, 2.3.1.16, 2.3.1.174), encoded by i14_2684. KEGG R00829.

Genes: i14_4616, i14_2348, i14_1469, i14_2267, i14_4515, i14_4492, i14_2276, i14_2683, i14_4387, i14_2684, i14_1537, i14_2777